One subsystem of Carnobacterium_maltaromaticum_A41_bc85__testmultiplegenomes.RAST.fbamodel (TheMEMOLab/SalmonMicrobialGenomeAtlas_SMGA), a genome-scale metabolic model of Carnobacterium maltaromaticum: 3 reactions and 5 genes.
The model file names no subsystems; reactions are grouped by the subsystem or pathway that their identifiers have in BiGG, VMH, KEGG or MetaCyc, so a group may be only a fragment of its pathway.

reaction | equation | compartment | EC | gene rule | PMID
UDP-N-acetylmuramate:L-alanine ligase (ADP-forming) | ATP + L-Alanine + UDP-MurNAc → ADP + Phosphate + H+ + UDP-N-acetylmuramoyl-L-alanine | cytosol_0 | 6.3.2.8 | Carnobacterium_maltaromaticum_A41_bc85__testmultiplegenomes.RAST.CDS.1350 or Carnobacterium_maltaromaticum_A41_bc85__testmultiplegenomes.RAST.CDS.1349 | -
UDP-N-acetylmuramoyl-L-alanine:D-glutamate ligase(ADP-forming) | ATP + D-Glutamate + UDP-N-acetylmuramoyl-L-alanine → ADP + Phosphate + H+ + UDP-N-acetylmuramoyl-L-alanyl-D-glutamate | cytosol_0 | 6.3.2.9 | Carnobacterium_maltaromaticum_A41_bc85__testmultiplegenomes.RAST.CDS.1412 or Carnobacterium_maltaromaticum_A41_bc85__testmultiplegenomes.RAST.CDS.1413 | -
glutamate racemase | L-Glutamate ⇌ D-Glutamate | cytosol_0 | 5.1.1.3 | Carnobacterium_maltaromaticum_A41_bc85__testmultiplegenomes.RAST.CDS.2574 | -

Subsystem: D-Glutamine and D-glutamate metabolism